Starch and sucrose metabolism in Staphylococcus aureus M0510
Subsystem of AGORA2 Staphylococcus aureus M0510, a genome-scale metabolic model of Staphylococcus aureus M0510, version 2.01. It holds 5 reactions and 3 genes.

1. beta-fructofuranosidase (FFSD), EC 3.2.1.26
   Water + Sucrose 6-phosphate -> D-Fructose + D-Glucose 6-phosphate  (cytosol)

2. Alpha-Glucosidase (MALT), EC 3.2.1.20
   Water + Maltose -> 2 D-glucose  (cytosol)
   Genes: UIE_RS09545

3. maltose-6-phosphate hydrolase (MALT6PH), EC 3.2.1.122
   Water + Maltose 6-phosphate -> D-Glucose 6-phosphate + D-glucose  (cytosol)

4. maltose O-acetyltransferase (MALTATr), EC 2.3.1.79
   Acetyl-CoA + Maltose <-> Acetyl-maltose + Coenzyme A  (cytosol)
   Genes: UIE_RS14775

5. trehalose-6-phosphate hydrolase (TRE6PH), EC 3.2.1.93
   Water + alpha,alpha-Trehalose 6-phosphate -> D-Glucose 6-phosphate + D-glucose  (cytosol)
   Genes: UIE_RS17680

Genes: UIE_RS09545, UIE_RS14775, UIE_RS17680